Lipopolysaccharide biosynthesis in Streptococcus mutans TCI 399
Subsystem of AGORA2 Streptococcus mutans TCI 399, a genome-scale metabolic model of Streptococcus mutans TCI 399, version 2.01. It holds 4 reactions and 6 genes.

1. glucosyltransferase III (LPS core synthesis), EC 2.4.1.-
   glucosyl-galactosyl-glucosyl-inner core oligosaccharide lipid A + UDPglucose -> glucosyl-glucosyl-galactosyl-glucosyl-inner core oligosaccharide lipid A + H+ + UDP  (cytosol)
   Genes: K3W_RS0104685
   MetaNetX MNXR69159

2. Glucosyltransferase IV, reversible, EC 2.4.1.-
   phosphate + Sucrose <-> D-Fructose + D-Glucose 1-phosphate  (cytosol)
   Genes: WP_002290345.1 or K3W_RS0103970
   MetaNetX MNXR79288

3. 3-deoxy-manno-octulosonate cytidylyltransferase, EC 2.7.7.38
   CTP + 3-Deoxy-D-manno-2-octulosonate -> CMP-3-deoxy-D-manno-octulosonate + Diphosphate  (cytosol)
   Genes: WP_002279860.1 or K3W_RS0108050
   MetaNetX MNXR69298

4. dTDP-4-dehydrorhamnose reductase, reversible, EC 1.1.1.133
   dTDP-4-dehydro-6-deoxy-L-mannose(2-) + H+ + NADPH <-> dTDP-L-rhamnose + NADP+  (cytosol)
   Genes: K3W_RS0103690 or K3W_RS0103690
   MetaNetX MNXR69950

Genes: K3W_RS0104685, WP_002290345.1, K3W_RS0103970, WP_002279860.1, K3W_RS0108050, K3W_RS0103690